Phenylalanine metabolism in Salmonella enterica subsp enterica serovar Dublin str CT 02021853
Subsystem of AGORA2 Salmonella enterica subsp enterica serovar Dublin str CT 02021853, a genome-scale metabolic model of Salmonella enterica subsp enterica serovar Dublin str CT 02021853, version 2.01. It holds 20 reactions and 33 genes.

1. 3-deoxy-D-arabino-heptulosonate 7-phosphate synthetase, EC 4.1.2.15
   D-Erythrose 4-phosphate + H2O + Phosphoenolpyruvate => 2-Dehydro-3-deoxy-D-arabino-heptonate 7-phosphate + phosphate  (cytosol)
   Genes: unknown gene and (SED_RS09940 or SED_RS14615 or SED_RS04470) and unknown gene

2. 3-dehydroquinate synthase, EC 4.2.3.4
   2-Dehydro-3-deoxy-D-arabino-heptonate 7-phosphate => 3-Dehydroquinate + phosphate  (cytosol)
   Genes: WP_000439824.1 or SED_RS18600

3. 3-dehydroquinate dehydratase, irreversible, EC 4.2.1.10
   3-Dehydroquinate => 3-Dehydroshikimate + H2O  (cytosol)
   Genes: SED_RS09885

4. shikimate dehydrogenase, EC 1.1.1.25
   3-Dehydroshikimate + H+ + NADPH <=> NADP+ + Shikimate  (cytosol)
   Genes: SED_RS18180 or SED_RS09880 or WP_000166716.1 or SED_RS20455 or WP_000451200.1 or WP_000383488.1

5. shikimate:NAD+ 3-oxidoreductase
   NAD+ + Shikimate <=> 3-Dehydroshikimate + H+ + NADH  (cytosol)
   Genes: WP_000383488.1

6. shikimate kinase, EC 2.7.1.71
   ATP + Shikimate => ADP + H+ + Shikimate 5-phosphate  (cytosol)
   Genes: 439851.8.3793_1.peg or 439851.8.3794_1.peg or 439851.8.502_3.peg

7. 3-phosphoshikimate 1-carboxyvinyltransferase, EC 2.5.1.19
   Phosphoenolpyruvate + Shikimate 5-phosphate <=> 5-O-(1-Carboxyvinyl)-3-phosphoshikimate + phosphate  (cytosol)
   Genes: 439851.8.1096_6.peg

8. chorismate synthase, EC 4.2.3.5
   5-O-(1-Carboxyvinyl)-3-phosphoshikimate => chorismate + phosphate  (cytosol)
   Genes: 439851.8.2733.peg

9. chorismate mutase, EC 5.4.99.5
   chorismate => Prephenate  (cytosol)
   Genes: 439851.8.2974_10_13.peg or 439851.8.2976_10_23.peg

10. L-arogenate aminotransferase
   L-Arogenate + 2-Oxoglutarate <=> L-glutamate + Prephenate  (cytosol)
   Genes: WP_000581213.1 or SED_RS17280

11. Phenylalanine Transaminase, EC 2.6.1.1, 2.6.1.42, 2.6.1.5, 2.6.1.57, 2.6.1.58, 2.6.1.9
   2-Oxoglutarate + L-phenylalanine <=> L-glutamate + keto-phenylpyruvate  (cytosol)
   Genes: 439851.8.1116_21.peg or 439851.8.1814_21.peg or 439851.8.2411_20.peg or 439851.8.3086_21.peg or 439851.8.4421_21.peg or 439851.8.4535_16.peg

12. L-arogenate:2-oxoglutarate aminotransferase, EC 2.6.1.57
   L-Arogenate + Oxaloacetate <=> L-aspartate + Prephenate  (cytosol)
   Genes: 439851.8.1116_21.peg or 439851.8.1814_21.peg or 439851.8.2411_20.peg or 439851.8.3086_21.peg or 439851.8.4421_21.peg or 439851.8.4535_16.peg

13. prephenate dehydratase, EC 4.2.1.51
   H+ + Prephenate => CO2 + H2O + keto-phenylpyruvate  (cytosol)
   Genes: 439851.8.2974_10_13.peg

14. L-quinate:NADP+ 3-oxidoreductase
   NADP+ + Quinate <=> 3-Dehydroquinate + H+ + NADPH  (cytosol)
   Genes: WP_000383488.1

15. Quinate:NAD+ 5-oxidoreductase
   NAD+ + Quinate <=> 3-Dehydroquinate + H+ + NADH  (cytosol)
   Genes: WP_000383488.1

16. 2-hydroxy-6-ketonona-2,4-dienedioic acid hydrolase, EC 3.7.1.-
   H2O + 2-Hydroxy-6-oxonona-2,4-diene-1,9-dioate => H+ + 2-Oxopent-4-enoate + Succinate  (cytosol)
   Genes: SED_RS11670

17. 2-hydroxy-6-ketononotrienedioate hydrolase, EC 3.7.1.14
   H2O + 2-hydroxy-6-ketononatrienedioate => Fumarate + H+ + 2-Oxopent-4-enoate  (cytosol)
   Genes: SED_RS11670

18. L-Phenylalanine Carboxy-Lyase, EC 4.1.1.28, 4.1.1.53
   H+ + L-phenylalanine => CO2 + 2-phenylethanamine  (cytosol)
   Genes: WP_001005548.1 or SED_RS21750

19. Phenethylamine Oxidase, EC 1.4.3.21, 1.4.3.4, 1.4.3.6
   H2O + O2 + 2-phenylethanamine => Hydrogen peroxide + Ammonium + phenylacetaldehyde  (cytosol)
   Genes: WP_001094307.1

20. L-Phenylalanine ammonia-lyase
   L-phenylalanine <=> trans-Cinnamate + Ammonium  (cytosol)
   Genes: SED_RS04625 or WP_001095241.1

Genes: 439851.8.2974_10_13.peg, 439851.8.2976_10_23.peg, 439851.8.2733.peg, SED_RS09940, SED_RS14615, SED_RS04470, WP_000439824.1, SED_RS18600, SED_RS09885, SED_RS11670, WP_000581213.1, SED_RS17280, 439851.8.1116_21.peg, 439851.8.1814_21.peg, 439851.8.2411_20.peg, 439851.8.3086_21.peg, 439851.8.4421_21.peg, 439851.8.4535_16.peg, WP_001094307.1, WP_001005548.1, SED_RS21750, 439851.8.1096_6.peg, SED_RS04625, WP_001095241.1, WP_000383488.1, SED_RS18180, SED_RS09880, WP_000166716.1, SED_RS20455, WP_000451200.1, 439851.8.3793_1.peg, 439851.8.3794_1.peg, 439851.8.502_3.peg